Fructose and mannose metabolism in Salmonella enterica subsp. enterica serovar Typhi str. CT18
Subsystem of Path2Models BMID000000141741, a genome-scale metabolic model of Salmonella enterica subsp. enterica serovar Typhi str. CT18. It holds 35 reactions and 69 genes.
The model assigns no subsystems; reactions are grouped by the KEGG pathway of their KEGG reaction, so a group may be only a fragment of its pathway. Arrows are two-way because the pipeline did not curate directions.

1. D-fructose-1,6-bisphosphate D-glyceraldehyde-3-phosphate-lyase (glycerone-phosphate-forming) (MNXR2184_i), EC 4.1.2.13
   D-fructofuranose 1,6-bisphosphate(4-) <-> D-glyceraldehyde 3-phosphate + glycerone phosphate  (intracellular)
   Genes: STY2370 or STY3226 or MetaCyc_GH9O_692_MONOMER or MetaCyc_GH9O_880_MONOMER or MetaCyc_GH9O_3619_MONOMER or MetaCyc_GH9O_3816_MONOMER or MetaCyc_GH9O_4688_MONOMER or MetaCyc_GH9O_4971_MONOMER or MetaCyc_GH9O_5042_MONOMER
   KEGG R01068, R01070

2. D-glyceraldehyde-3-phosphate aldose-ketose-isomerase (MNXR5115_i), EC 5.3.1.1
   glycerone phosphate <-> D-glyceraldehyde 3-phosphate  (intracellular)
   Genes: STY3789 or MetaCyc_GH9O_5045_MONOMER
   KEGG R01015

3. D-Fructose 1-phosphate D-glyceraldehyde-3-phosphate-lyase (MNXR2185_i), EC 4.1.2.13
   D-glyceraldehyde + glycerone phosphate <-> D-fructofuranose 1-phosphate(2-)  (intracellular)
   Genes: STY2370 or STY3226 or MetaCyc_GH9O_692_MONOMER or MetaCyc_GH9O_880_MONOMER or MetaCyc_GH9O_3619_MONOMER or MetaCyc_GH9O_3816_MONOMER or MetaCyc_GH9O_4971_MONOMER or MetaCyc_GH9O_5042_MONOMER
   KEGG R02568

4. Protein-N(pai)-phosphohistidine:sugar N(pai)-phosphotransferase (MNXR59461_i), EC 2.7.1.69
   2 H(+) + Protein histidine + D-fructofuranose 1-phosphate(2-) <-> beta-D-fructofuranose + Protein N(pi)-phospho-L-histidine  (intracellular)
   Genes: STY2439 or STY2442 or STY3437 or STY3925
   KEGG R03232

5. Protein-N(pai)-phosphohistidine:sugar N(pai)-phosphotransferase (MNXR35750_i), EC 2.7.1.69
   2 H(+) + Protein histidine + D-sorbitol-6-phosphate <-> D-mannitol + Protein N(pi)-phospho-L-histidine  (intracellular)
   Genes: STY4111
   KEGG R02704

6. Protein-N(pai)-phosphohistidine:sugar N(pai)-phosphotransferase (MNXR15097_i), EC 2.7.1.69
   2 H(+) + D-mannopyranose 6-phosphate(2-) + Protein histidine <-> D-mannopyranose + Protein N(pi)-phospho-L-histidine  (intracellular)
   Genes: STY1959 or STY1960 or STY1961 or STY4013 or STY4014 or STY4015 or STY4016
   KEGG R02630

7. Protein-N(pai)-phosphohistidine:sugar N(pai)-phosphotransferase (MNXR16296_i), EC 2.7.1.69
   2 H(+) + D-glucitol 6-phosphate + Protein histidine <-> D-glucitol + Protein N(pi)-phospho-L-histidine  (intracellular)
   Genes: STY2953 or STY2954 or STY2955
   KEGG R05820

8. ATP:D-mannose 6-phosphotransferase (MNXR2949_i), EC 2.7.1.1, 2.7.1.7
   H(+) + D-mannopyranose 6-phosphate(2-) + ADP <-> D-mannopyranose + ATP  (intracellular)
   Genes: STY1959 or STY1960 or STY1961 or STY4013 or STY4014 or STY4015 or STY4016
   KEGG R01326

9. alpha-D-Glucose aldose-ketose-isomerase (MNXR59201_i), EC 5.3.1.5
   alpha-D-glucose <-> beta-D-fructofuranose  (intracellular)
   Genes: STY4137
   KEGG R00878

10. ATP:D-fructose 6-phosphotransferase (MNXR35952_i), EC 2.7.1.1, 2.7.1.4
   H(+) + ADP + beta-D-fructofuranose 6-phosphate(2-) <-> beta-D-fructofuranose + ATP  (intracellular)
   Genes: STY0426 or STY3804
   KEGG R00760, R00867

11. ATP:D-fructose 1-phosphotransferase (MNXR20480_i), EC 2.7.1.3
   H(+) + ADP + D-fructofuranose 1-phosphate(2-) <-> beta-D-fructofuranose + ATP  (intracellular)
   Genes: STY2439 or STY2442 or STY3437 or STY3925
   KEGG R00866

12. ATP:D-fructose-1-phosphate 6-phosphotransferase (MNXR2301_i), EC 2.7.1.56
   H(+) + D-fructofuranose 1,6-bisphosphate(4-) + ADP <-> ATP + D-fructofuranose 1-phosphate(2-)  (intracellular)
   Genes: STY2441 or MetaCyc_GH9O_801_MONOMER
   KEGG R02071

13. L-Fuculose-1-phosphate lactaldehyde-lyase (MNXR2194_i), EC 4.1.2.17
   (S)-lactaldehyde + glycerone phosphate <-> L-fuculose 1-phosphate(2-)  (intracellular)
   Genes: STY3113 or MetaCyc_GH9O_3691_MONOMER
   KEGG R02262

14. ATP:L-fuculose 1-phosphotransferase (MNXR2193_i), EC 2.7.1.51
   H(+) + L-fuculose 1-phosphate(2-) + ADP <-> L-fuculose + ATP  (intracellular)
   Genes: STY3117 or MetaCyc_GH9O_3697_MONOMER
   KEGG R03241

15. L-fucose aldose-ketose-isomerase (MNXR2192_i), EC 5.3.1.25, 5.3.1.3
   L-fuculose <-> L-fucose  (intracellular)
   Genes: STY3116 or MetaCyc_GH9O_3695_MONOMER
   KEGG R03163

16. L-Rhamnulose-1-phosphate lactaldehyde-lyase (MNXR4634_i), EC 4.1.2.19
   (S)-lactaldehyde + glycerone phosphate <-> L-rhamnulose 1-phosphate(2-)  (intracellular)
   Genes: MetaCyc_GH9O_5001_MONOMER
   KEGG R02263

17. ATP:L-rhamnulose 1-phosphotransferase (MNXR4631_i), EC 2.7.1.5
   H(+) + L-rhamnulose 1-phosphate(2-) + ADP <-> L-rhamnulose + ATP  (intracellular)
   Genes: STY3826 or MetaCyc_GH9O_5003_MONOMER
   KEGG R03014

18. L-Rhamnose ketol-isomerase (MNXR4630_i), EC 5.3.1.14
   L-rhamnulose <-> L-rhamnopyranose  (intracellular)
   Genes: STY3827 or MetaCyc_GH9O_5002_MONOMER
   KEGG R02437

19. R02438 (MNXR15054_i)
   L-rhamnofuranose <-> L-rhamnopyranose  (intracellular)
   KEGG R02438

20. ATP:D-fructose-6-phosphate 1-phosphotransferase (MNXR39694_i), EC 2.7.1.11
   H(+) + D-fructofuranose 1,6-bisphosphate(4-) + ADP <-> ATP + beta-D-fructofuranose 6-phosphate(2-)  (intracellular)
   Genes: STY1785 or STY3436 or STY3809 or STY3785 or STY4774 or MetaCyc_GH9O_2011_MONOMER or MetaCyc_GH9O_5024_MONOMER
   KEGG R00756, R04779

21. D-Fructose-1,6-bisphosphate 1-phosphohydrolase (MNXR39683_i), EC 3.1.3.11
   H2O + D-fructofuranose 1,6-bisphosphate(4-) <-> beta-D-fructofuranose 6-phosphate(2-) + phosphate  (intracellular)
   Genes: STY3785 or STY4774 or STY1785 or STY3436 or STY3809 or MetaCyc_GH9O_5050_MONOMER or MetaCyc_GH9O_5545_MONOMER
   KEGG R00762, R04780

22. D-Mannitol-1-phosphate:NAD+ 5-oxidoreductase (MNXR35749_i), EC 1.1.1.140, 1.1.1.17
   H(+) + NADH(2-) + beta-D-fructofuranose 6-phosphate(2-) <-> NAD(+) + D-sorbitol-6-phosphate  (intracellular)
   Genes: STY4110 or MetaCyc_GH9O_3516_MONOMER
   KEGG R00758, R02703

23. D-sorbitol-6-phosphate:NAD 2-oxidoreductase (MNXR36195_i), EC 1.1.1.140
   H(+) + NADH(2-) + beta-D-fructofuranose 6-phosphate(2-) <-> D-glucitol 6-phosphate + NAD(+)  (intracellular)
   Genes: STY2956
   KEGG R05607, R07133

24. R03234 (MNXR59462_i), EC 1.1.1.-
   H(+) + NADPH + L-sorbose 1-phosphate <-> D-glucitol 6-phosphate + NADP(+)  (intracellular)
   Genes: STY1520
   KEGG R03234

25. GDP-L-fucose:NADP+ 4-oxidoreductase (3,5-epimerizing) (MNXR2597_i), EC 1.1.1.271
   H(+) + GDP-4-dehydro-6-deoxy-alpha-D-mannose(2-) + NADPH <-> GDP-beta-L-fucose(2-) + NADP(+)  (intracellular)
   Genes: STY2320
   KEGG R05692

26. D-mannose-6-phosphate aldose-ketose-isomerase (MNXR35641_i), EC 5.3.1.8
   beta-D-fructofuranose 6-phosphate(2-) <-> D-mannopyranose 6-phosphate(2-)  (intracellular)
   Genes: STY1655 or MetaCyc_GH9O_1849_MONOMER
   KEGG R00772, R01819

27. D-mannose 6-phosphate 1,6-phosphomutase (MNXR4351_i), EC 5.4.2.8
   alpha-D-mannose 1-phosphate(2-) <-> D-mannopyranose 6-phosphate(2-)  (intracellular)
   Genes: STY2292 or STY2316 or MetaCyc_GH9O_924_MONOMER
   KEGG R01818

28. diphosphate:D-fructose-6-phosphate 1-phosphotransferase (MNXR39690_i), EC 2.7.1.90
   H(+) + D-fructofuranose 1,6-bisphosphate(4-) + phosphate <-> diphosphate(3-) + beta-D-fructofuranose 6-phosphate(2-)  (intracellular)
   Genes: STY1785 or STY3436 or STY3785 or STY3809 or STY4774 or MetaCyc_GH9O_2011_MONOMER or MetaCyc_GH9O_5024_MONOMER
   KEGG R00764, R02073

29. GTP:alpha-D-mannose-1-phosphate guanylyltransferase (MNXR3412_i), EC 2.7.7.13
   H(+) + GTP + alpha-D-mannose 1-phosphate(2-) <-> diphosphate(3-) + GDP-alpha-D-mannose  (intracellular)
   Genes: STY2293 or STY2317 or MetaCyc_GH9O_923_MONOMER
   KEGG R00885

30. GDP-mannose 4,6-hydro-lyase (GDP-4-dehydro-6-deoxy-D-mannose-forming) (MNXR2783_i), EC 4.2.1.47
   H2O + GDP-4-dehydro-6-deoxy-alpha-D-mannose(2-) <-> GDP-alpha-D-mannose  (intracellular)
   Genes: STY2321
   KEGG R00888

31. GDP:D-mannose-1-phosphate guanylyltransferase (MNXR55693_i), EC 2.7.7.22
   H(+) + GDP-alpha-D-mannose + phosphate <-> H(+) + GDP(2-) + alpha-D-mannose 1-phosphate(2-)  (intracellular)
   Genes: STY2293 or STY2317
   KEGG R00883

32. GDP-mannose:3-phosphoglycerate 3-a-D-mannosyltransferase (MNXR56700_i), EC 2.4.1.217
   H(+) + 2-(alpha-D-mannosyl)-3-phosphonatoglycerate(3-) + GDP(2-) <-> H(+) + 3-phospho-D-glycerate + GDP-alpha-D-mannose  (intracellular)
   KEGG R05768

33. R02261 (MNXR15006_i), EC 4.1.2.-
   pyruvate + (S)-lactaldehyde <-> 2-dehydro-3-deoxy-L-rhamnonate  (intracellular)
   Genes: STY2519
   KEGG R02261

34. L-Rhamnonate hydro-lyase (MNXR8551_i), EC 4.2.1.90
   H2O + 2-dehydro-3-deoxy-L-rhamnonate <-> L-rhamnonate  (intracellular)
   Genes: STY2521
   KEGG R03774

35. alpha-D-mannosyl-3-phosphoglycerate phosphohydrolase (MNXR7333_i), EC 3.1.3.70
   2-(alpha-D-mannosyl)-D-glycerate + phosphate <-> 2-(alpha-D-mannosyl)-3-phosphonatoglycerate(3-) + H2O  (intracellular)
   Genes: STY2193 or MetaCyc_GH9O_1160_MONOMER
   KEGG R05790